Biosynthesis of ansamycins in Amycolatopsis mediterranei S699
Subsystem of Path2Models BMID000000140876, a genome-scale metabolic model of Amycolatopsis mediterranei S699. It holds 11 reactions and 14 genes.
The model assigns no subsystems; reactions are grouped by the KEGG pathway of their KEGG reaction, so a group may be only a fragment of its pathway. Arrows are two-way because the pipeline did not curate directions.

- H(+) + S-adenosyl-L-homocysteine + rifamycin SV ⇌ S-adenosyl-L-methionine + 27-O-demethyl-rifamycin SV in the intracellular. S-adenosyl-L-methionine:27-O-demethylrifamycin-SV 27-O-methyltransferase (EC 2.1.1.-), encoded by RAM_RS03320. KEGG R06998.
- CoA + 27-O-demethyl-rifamycin SV ⇌ acetyl-CoA(4-) + 27-O-demethyl-25-O-desacetyl-rifamycin SV in the intracellular. R06997, encoded by RAM_RS03305. KEGG R06997.
- sedoheptulose 7-phosphate(2-) + 1-deoxy-1-imino-D-erythrose 4-phosphate ⇌ 3-amino-3-deoxy-D-fructose 6-phosphate + D-ribose 5-phosphate in the intracellular. sedoheptulose-7-phosphate:D-glyceraldehyde-3-phosphate glycolaldehydetransferase (EC 2.2.1.-, 2.2.1.1), encoded by RAM_RS03325 or RAM_RS03330 or RAM_RS11425 or RAM_RS11430 or tkt. KEGG R06590.
- H2O + 1-deoxy-1-imino-D-erythrose 4-phosphate + phosphoenolpyruvate ⇌ 3,4-dideoxy-4-amino-D-arabino-heptulosonate 7-phosphate + phosphate in the intracellular. phosphoenolpyruvate:imino-D-erythrose-4-phosphate C-(1-carboxyvinyl)transferase (phosphate hydrolysing, 2-carboxy-2-oxoethyl-forming), encoded by RAM_RS03195. KEGG R06591.
- 3,4-dideoxy-4-amino-D-arabino-heptulosonate 7-phosphate ⇌ 5-deoxy-5-amino-3-dehydroquinate + phosphate in the intracellular. R06592, encoded by RAM_RS03190. KEGG R06592.
- H2O + AminoDHS ⇌ 5-deoxy-5-amino-3-dehydroquinate in the intracellular. R06593, encoded by RAM_RS03340. KEGG R06593.
- H(+) + NADH(2-) + UDP-3-keto-D-glucose ⇌ UDP-D-glucose(2-) + NAD(+) in the intracellular. R06594, encoded by RAM_RS03210. KEGG R06594.
- UDP-3-keto-D-glucose ⇌ UDP-kanosamine in the intracellular. R06586, encoded by rifK. KEGG R06586.
- UDP-kanosamine ⇌ kanosamine in the intracellular. R06587, encoded by RAM_RS03215. KEGG R06587.
- H(+) + kanosamine-6-phosphate + ADP ⇌ ATP + kanosamine in the intracellular. R06588, encoded by rifN. KEGG R06588.
- H(+) + H2O + 3-amino-5-hydroxybenzoate ⇌ AminoDHS in the intracellular. R06595, encoded by rifK. KEGG R06595.

Genes: RAM_RS03320, RAM_RS03325, RAM_RS03330, RAM_RS11425, RAM_RS11430, tkt, RAM_RS03195, RAM_RS03305, RAM_RS03210, rifK, rifN, RAM_RS03215, RAM_RS03340, RAM_RS03190